Pathway: Glycolysis / Gluconeogenesis - Borrelia afzelii (Maryland)
KEGG pathway bafz00010
Organism: Borrelia afzelii (Maryland) (Prokaryotes > Bacteria > Spirochaetota > Borreliella)
Projected from a reference pathway through KEGG orthologs, so not all of it need apply to this organism.
Class: Metabolism > Carbohydrate metabolism

Glycolysis, core module involving three-carbon compounds (module M00002, complete in this genome):
1. Glycerone phosphate <=> D-Glyceraldehyde 3-phosphate. D-Glyceraldehyde 3-phosphate <=> Glycerone phosphate (R01015, EC 5.3.1.1). Catalysed by triosephosphate isomerase (TIM): tpiA (BafPKo_0054).
2. D-Glyceraldehyde 3-phosphate <=> 3-Phospho-D-glyceroyl phosphate. D-Glyceraldehyde 3-phosphate + Orthophosphate + NAD+ <=> 3-Phospho-D-glyceroyl phosphate + NADH + H+ (R01061, EC 1.2.1.12). Catalysed by glyceraldehyde 3-phosphate dehydrogenase (phosphorylating): gap (BafPKo_0056).
3. 3-Phospho-D-glyceroyl phosphate <=> 3-Phospho-D-glycerate. ATP + 3-Phospho-D-glycerate <=> ADP + 3-Phospho-D-glyceroyl phosphate (R01512, EC 2.7.2.3). Catalysed by phosphoglycerate kinase: pgk (BafPKo_0055).
4. 3-Phospho-D-glycerate <=> 2-Phospho-D-glycerate. 2-Phospho-D-glycerate <=> 3-Phospho-D-glycerate (R01518, EC 5.4.2.11). Catalysed by 2,3-bisphosphoglycerate-dependent phosphoglycerate mutase: gpmA (BafPKo_0682).
5. 2-Phospho-D-glycerate <=> Phosphoenolpyruvate. 2-Phospho-D-glycerate <=> Phosphoenolpyruvate + H2O (R00658, EC 4.2.1.11). Catalysed by enolase 1/2/3: eno (BafPKo_0337).
6. Phosphoenolpyruvate => Pyruvate. ATP + Pyruvate <=> ADP + Phosphoenolpyruvate (R00200, EC 2.7.1.40). Catalysed by pyruvate kinase: pyk (BafPKo_0348).

Glycolysis (Embden-Meyerhof pathway), glucose => pyruvate (module M00001, partly present):
1. alpha-D-Glucose => alpha-D-Glucose 6-phosphate. Reaction R01786 or R02189 or R09085. No gene is listed for this step.
2. alpha-D-Glucose 6-phosphate <=> D-Fructose 6-phosphate (R13199, EC 5.3.1.9). Catalysed by glucose-6-phosphate isomerase: BafPKo_0754.
3. D-Fructose 6-phosphate => D-Fructose 1,6-bisphosphate. ATP + D-Fructose 6-phosphate <=> ADP + D-Fructose 1,6-bisphosphate (R00756, EC 2.7.1.11). Catalysed by 6-phosphofructokinase 1: pfk6 (BafPKo_0751).
4. D-Fructose 1,6-bisphosphate <=> Glycerone phosphate + D-Glyceraldehyde 3-phosphate (R01068, EC 4.1.2.13). Catalysed by fructose-bisphosphate aldolase, class II: fbaA (BafPKo_0456).
5. Glycerone phosphate <=> D-Glyceraldehyde 3-phosphate. Reaction R01015 (tpiA), as in step 1 of module M00002.
6. D-Glyceraldehyde 3-phosphate <=> 3-Phospho-D-glyceroyl phosphate. Reaction R01061 (gap), as in step 2 of module M00002.
7. 3-Phospho-D-glyceroyl phosphate <=> 3-Phospho-D-glycerate. Reaction R01512 (pgk), as in step 3 of module M00002.
8. 3-Phospho-D-glycerate <=> 2-Phospho-D-glycerate. Reaction R01518 (gpmA), as in step 4 of module M00002.
9. 2-Phospho-D-glycerate <=> Phosphoenolpyruvate. Reaction R00658 (eno), as in step 5 of module M00002.
10. Phosphoenolpyruvate => Pyruvate. Reaction R00200 (pyk), as in step 6 of module M00002.

Further reactions:
* alpha-D-Glucose 6-phosphate <=> beta-D-Glucose 6-phosphate (R02739, EC 5.3.1.9). Catalysed by glucose-6-phosphate isomerase: BafPKo_0754.
* alpha-D-Glucose 6-phosphate <=> beta-D-Fructose 6-phosphate (R02740, EC 5.3.1.9). Catalysed by glucose-6-phosphate isomerase: BafPKo_0754.
* D-Fructose 6-phosphate <=> D-Fructose 1,6-bisphosphate. Diphosphate + D-Fructose 6-phosphate <=> Orthophosphate + D-Fructose 1,6-bisphosphate (R00764, EC 2.7.1.90). Catalysed by diphosphate-dependent phosphofructokinase: BafPKo_0020.
* (S)-Lactate <=> Pyruvate. (S)-Lactate + NAD+ <=> Pyruvate + NADH + H+ (R00703, EC 1.1.1.27). Catalysed by L-lactate dehydrogenase: BafPKo_0085.
* D-Glucose 1-phosphate <=> alpha-D-Glucose 6-phosphate (R00959, EC 5.4.2.2). Catalysed by phosphoglucomutase: BafPKo_0004.
* D-Glucose => alpha-D-Glucose 6-phosphate. Protein N(pi)-phospho-L-histidine + D-Glucose <=> Protein histidine + alpha-D-Glucose 6-phosphate (R02738, EC 2.7.1.199). Catalysed by sugar PTS system EIIA component: crr (BafPKo_0574); maltose/glucose PTS system EIICB component: BafPKo_0669, BafPKo_0114, BafPKo_B0027.
* Salicin => Salicin 6-phosphate. Protein N(pi)-phospho-L-histidine + Salicin <=> Protein histidine + Salicin 6-phosphate (R04394, EC 2.7.1.-). Catalysed by sugar PTS system EIIA component: crr.
* Arbutin => Arbutin 6-phosphate. Protein N(pi)-phospho-L-histidine + Arbutin <=> Protein histidine + Arbutin 6-phosphate (R05132, EC 2.7.1.-). Catalysed by sugar PTS system EIIA component: crr.

Modules complete in this genome:
* Glycolysis, core module involving three-carbon compounds (M00002)
